Transport reactions in Homo sapiens (part 3 of 23)
Subsystem of blankName (saracardoso/Metabolic_Models), a genome-scale metabolic model of Homo sapiens. It holds 4034 reactions and 586 genes.

294. MAR06246
   prostaglandin E2 [extracellular] => prostaglandin E2 [cytosol]
   Genes: SLC22A2 or SLC22A3 or SLCO2A1 or SLC22A1 or SLCO3A1
   Evidence: PMID 12883891, 12856180, 11023036, 1554704, 18021224, 4553030, 793184, 8725559, 8781017, 12739169
   Rhea 50985, 50984

295. MAR06103
   GSH [cytosol] + HCO3- [cytosol] + leukotriene C4 [extracellular] => GSH [extracellular] + HCO3- [extracellular] + leukotriene C4 [cytosol]
   Genes: SLCO1B1
   Evidence: PMID 11076394, 11076396, 14579113
   MetaNetX MNXR106095 Closed in the default model.

296. MAR01082
   leukotriene C4 [cytosol] => leukotriene C4 [extracellular]
   Genes: ABCC1
   Evidence: PMID 2753893, 10064732
   MetaNetX MNXR106233 Closed in the default model.

297. MAR06126
   glutathionyl-leukotriene C4 [cytosol] + HCO3- [cytosol] + leukotriene C4 [extracellular] => glutathionyl-leukotriene C4 [extracellular] + HCO3- [extracellular] + leukotriene C4 [cytosol]
   Genes: SLCO1B1
   Evidence: PMID 14579113, 11076396
   MetaNetX MNXR106118 Closed in the default model.

298. MAR06128
   HCO3- [cytosol] + leukotriene C4 [extracellular] + S-glutathionyl-ethacrynic acid [cytosol] => HCO3- [extracellular] + leukotriene C4 [cytosol] + S-glutathionyl-ethacrynic acid [extracellular]
   Genes: SLCO1B1
   Evidence: PMID 14579113, 11076396
   MetaNetX MNXR106120 Closed in the default model.

299. MAR08551
   HCO3- [cytosol] + leukotriene C4 [extracellular] => HCO3- [extracellular] + leukotriene C4 [cytosol]
   Genes: SLCO1B3 or SLCO1B1
   MetaNetX MNXR101046 Closed in the default model.

300. Leukotriene Transport by ABCa8 (MAR09893)
   ATP [cytosol] + H2O [cytosol] + leukotriene C4 [extracellular] => ADP [cytosol] + H+ [cytosol] + leukotriene C4 [cytosol] + Pi [cytosol]
   Genes: ABCA8
   Rhea 65961, 65960 Closed in the default model.

301. MAR06104
   bilirubin-bisglucuronoside [extracellular] + GSH [cytosol] + HCO3- [cytosol] => bilirubin-bisglucuronoside [cytosol] + GSH [extracellular] + HCO3- [extracellular]
   Genes: SLCO1B1
   Evidence: PMID 11076394, 11076396, 14579113
   MetaNetX MNXR106096 Closed in the default model.

302. MAR06250
   bilirubin-bisglucuronoside [cytosol] <=> bilirubin-bisglucuronoside [extracellular]
   Genes: SLC22A10
   Evidence: PMID 12883891, 12856180, 11023036, 1554704, 18021224, 4553030, 793184, 8725559, 8781017, 12739169
   MetaNetX MNXR96253

303. MAR06136
   bilirubin-bisglucuronoside [extracellular] + glutathionyl-leukotriene C4 [cytosol] + HCO3- [cytosol] => bilirubin-bisglucuronoside [cytosol] + glutathionyl-leukotriene C4 [extracellular] + HCO3- [extracellular]
   Genes: SLCO1B1
   Evidence: PMID 14579113, 11076396
   MetaNetX MNXR106127 Closed in the default model.

304. Glucuronidated Compound Transport (MAR00089)
   bilirubin-bisglucuronoside [cytosol] <=> bilirubin-bisglucuronoside [endoplasmic reticulum]
   MetaNetX MNXR96253

305. MAR01895
   ATP [endoplasmic reticulum] + bilirubin-bisglucuronoside [endoplasmic reticulum] + H2O [endoplasmic reticulum] => ADP [endoplasmic reticulum] + bilirubin-bisglucuronoside [extracellular] + H+ [endoplasmic reticulum] + Pi [endoplasmic reticulum]
   Genes: ABCC2 or ABCC1 or ABCC3
   Evidence: PMID 16983557, 16847695
   MetaNetX MNXR96252 Closed in the default model.

306. MAR06137
   bilirubin-bisglucuronoside [extracellular] + HCO3- [cytosol] + S-glutathionyl-2-4-dinitrobenzene [cytosol] => bilirubin-bisglucuronoside [cytosol] + HCO3- [extracellular] + S-glutathionyl-2-4-dinitrobenzene [extracellular]
   Genes: SLCO1B1
   Evidence: PMID 14579113, 11076396
   MetaNetX MNXR106128 Closed in the default model.

307. MAR06138
   bilirubin-bisglucuronoside [extracellular] + HCO3- [cytosol] + S-glutathionyl-ethacrynic acid [cytosol] => bilirubin-bisglucuronoside [cytosol] + HCO3- [extracellular] + S-glutathionyl-ethacrynic acid [extracellular]
   Genes: SLCO1B1
   Evidence: PMID 14579113, 11076396
   MetaNetX MNXR106129 Closed in the default model.

308. MAR08631
   bilirubin-bisglucuronoside [extracellular] + HCO3- [cytosol] => bilirubin-bisglucuronoside [cytosol] + HCO3- [extracellular]
   Genes: SLCO1B1
   MetaNetX MNXR96251 Closed in the default model.

309. MAR06106
   GSH [cytosol] + HCO3- [cytosol] + leukotriene E4 [extracellular] => GSH [extracellular] + HCO3- [extracellular] + leukotriene E4 [cytosol]
   Genes: SLCO1B1
   Evidence: PMID 11076394, 11076396, 14579113
   MetaNetX MNXR106098 Closed in the default model.

310. MAR01086
   leukotriene E4 [cytosol] <=> leukotriene E4 [extracellular]
   Genes: SLC22A10
   Evidence: PMID 12883891, 12856180, 11023036, 1554704, 18021224, 4553030, 793184, 8725559, 8781017, 12739169

311. MAR06154
   glutathionyl-leukotriene C4 [cytosol] + HCO3- [cytosol] + leukotriene E4 [extracellular] => glutathionyl-leukotriene C4 [extracellular] + HCO3- [extracellular] + leukotriene E4 [cytosol]
   Genes: SLCO1B1
   Evidence: PMID 14579113, 11076396
   MetaNetX MNXR106145 Closed in the default model.

312. MAR01286
   leukotriene E4 [cytosol] => leukotriene E4 [peroxisome]

313. MAR01089
   leukotriene E4 [cytosol] <=> leukotriene E4 [nucleus]

314. MAR06155
   HCO3- [cytosol] + leukotriene E4 [extracellular] + S-glutathionyl-2-4-dinitrobenzene [cytosol] => HCO3- [extracellular] + leukotriene E4 [cytosol] + S-glutathionyl-2-4-dinitrobenzene [extracellular]
   Genes: SLCO1B1
   Evidence: PMID 14579113, 11076396
   MetaNetX MNXR106146 Closed in the default model.

315. MAR06156
   HCO3- [cytosol] + leukotriene E4 [extracellular] + S-glutathionyl-ethacrynic acid [cytosol] => HCO3- [extracellular] + leukotriene E4 [cytosol] + S-glutathionyl-ethacrynic acid [extracellular]
   Genes: SLCO1B1
   Evidence: PMID 14579113, 11076396
   MetaNetX MNXR106147 Closed in the default model.

316. MAR06107
   bilirubin-monoglucuronoside [extracellular] + GSH [cytosol] + HCO3- [cytosol] => bilirubin-monoglucuronoside [cytosol] + GSH [extracellular] + HCO3- [extracellular]
   Genes: SLCO1B1
   Evidence: PMID 11076394, 11076396, 14579113
   MetaNetX MNXR106099 Closed in the default model.

317. MAR06258
   bilirubin-monoglucuronoside [cytosol] => bilirubin-monoglucuronoside [extracellular]
   Genes: SLC22A10
   Evidence: PMID 12883891, 12856180, 11023036, 1554704, 18021224, 4553030, 793184, 8725559, 8781017, 12739169
   MetaNetX MNXR96257 Closed in the default model.

318. MAR06160
   bilirubin-monoglucuronoside [extracellular] + glutathionyl-leukotriene C4 [cytosol] + HCO3- [cytosol] => bilirubin-monoglucuronoside [cytosol] + glutathionyl-leukotriene C4 [extracellular] + HCO3- [extracellular]
   Genes: SLCO1B1
   Evidence: PMID 14579113, 11076396
   MetaNetX MNXR106151 Closed in the default model.

319. MAR08633
   ATP [cytosol] + bilirubin-monoglucuronoside [cytosol] + H2O [cytosol] => ADP [cytosol] + bilirubin-monoglucuronoside [extracellular] + H+ [cytosol] + Pi [cytosol]
   Genes: ABCC1
   MetaNetX MNXR96256 Closed in the default model.

320. MAR06161
   bilirubin-monoglucuronoside [extracellular] + HCO3- [cytosol] + S-glutathionyl-2-4-dinitrobenzene [cytosol] => bilirubin-monoglucuronoside [cytosol] + HCO3- [extracellular] + S-glutathionyl-2-4-dinitrobenzene [extracellular]
   Genes: SLCO1B1
   Evidence: PMID 14579113, 11076396
   MetaNetX MNXR106152 Closed in the default model.

321. Glucuronidated Compound Transport (MAR00090)
   bilirubin-monoglucuronoside [cytosol] => bilirubin-monoglucuronoside [endoplasmic reticulum]
   MetaNetX MNXR96257 Closed in the default model.

322. MAR01897
   ATP [endoplasmic reticulum] + bilirubin-monoglucuronoside [endoplasmic reticulum] + H2O [endoplasmic reticulum] => ADP [endoplasmic reticulum] + bilirubin-monoglucuronoside [extracellular] + H+ [endoplasmic reticulum] + Pi [endoplasmic reticulum]
   Genes: ABCC2 or ABCC1
   Evidence: PMID 16983557, 16847695 Closed in the default model.

323. MAR06162
   bilirubin-monoglucuronoside [extracellular] + HCO3- [cytosol] + S-glutathionyl-ethacrynic acid [cytosol] => bilirubin-monoglucuronoside [cytosol] + HCO3- [extracellular] + S-glutathionyl-ethacrynic acid [extracellular]
   Genes: SLCO1B1
   Evidence: PMID 14579113, 11076396
   MetaNetX MNXR106153 Closed in the default model.

324. MAR08632
   bilirubin-monoglucuronoside [extracellular] + HCO3- [cytosol] => bilirubin-monoglucuronoside [cytosol] + HCO3- [extracellular]
   Genes: SLCO1B3 or SLCO1B1
   MetaNetX MNXR96255 Closed in the default model.

325. MAR06108
   bilirubin [extracellular] + glutathionyl-leukotriene C4 [cytosol] + HCO3- [cytosol] => bilirubin [cytosol] + glutathionyl-leukotriene C4 [extracellular] + HCO3- [extracellular]
   Genes: SLCO1A2 and SLCO1B3
   Evidence: PMID 14579113, 11076396
   MetaNetX MNXR106100 Closed in the default model.

326. MAR06109
   bilirubin [extracellular] + HCO3- [cytosol] + S-glutathionyl-2-4-dinitrobenzene [cytosol] => bilirubin [cytosol] + HCO3- [extracellular] + S-glutathionyl-2-4-dinitrobenzene [extracellular]
   Genes: SLCO1A2 and SLCO1B3
   Evidence: PMID 14579113, 11076396
   MetaNetX MNXR106101 Closed in the default model.

327. MAR06110
   bilirubin [extracellular] + HCO3- [cytosol] + S-glutathionyl-ethacrynic acid [cytosol] => bilirubin [cytosol] + HCO3- [extracellular] + S-glutathionyl-ethacrynic acid [extracellular]
   Genes: SLCO1A2 and SLCO1B3
   Evidence: PMID 14579113, 11076396
   MetaNetX MNXR106102 Closed in the default model.

328. MAR06243
   serotonin [cytosol] => serotonin [extracellular]
   Genes: SLC22A2 or SLC22A3 or SLC29A4 or SLC22A1
   Evidence: PMID 12883891
   MetaNetX MNXR104538 Closed in the default model.

329. MAR06244
   2 K+ [cytosol] + 2 Na+ [extracellular] + serotonin [extracellular] => 2 K+ [extracellular] + 2 Na+ [cytosol] + serotonin [cytosol]
   Genes: SLC6A4 Closed in the default model.

330. MAR09612
   Na+ [extracellular] + serotonin [extracellular] => Na+ [cytosol] + serotonin [cytosol] Closed in the default model.

331. Serotonin Transport by Ent4 (MAR09905)
   H+ [extracellular] + serotonin [extracellular] => H+ [cytosol] + serotonin [cytosol]
   Genes: SLC29A4 Closed in the default model.

332. MAR06241
   noradrenaline [cytosol] => noradrenaline [extracellular]
   Genes: SLC22A2 or SLC22A3 or SLC29A4 or SLC22A1
   Evidence: PMID 12883891
   MetaNetX MNXR102019 Closed in the default model.

333. MAR06214
   GSH [cytosol] + HCO3- [cytosol] + noradrenaline [extracellular] => GSH [extracellular] + HCO3- [extracellular] + noradrenaline [cytosol]
   Genes: SLCO1A2 and SLCO1B3
   Evidence: PMID 14579113
   MetaNetX MNXR106206 Closed in the default model.

334. MAR07637
   2 ATP [cytosol] + 2 H2O [cytosol] + 3 noradrenaline [cytosol] => 2 ADP [cytosol] + 2 H+ [cytosol] + 3 noradrenaline [extracellular] + 2 Pi [cytosol]
   Genes: SLC18A1 or SLC18A2
   MetaNetX MNXR102017

335. MAR06242
   2 Na+ [extracellular] + noradrenaline [extracellular] => 2 Na+ [cytosol] + noradrenaline [cytosol]
   Genes: SLC6A2 or SLC6A3 Closed in the default model.

336. Secretion of Noradrenaline  via Secretory Vesicle (ATP Driven) (MAR01555), EC 2.7.7.18
   ATP [cytosol] + H2O [cytosol] + noradrenaline [cytosol] => ADP [cytosol] + H+ [cytosol] + noradrenaline [extracellular] + Pi [cytosol]
   Genes: SLC18A1 or SLC18A2
   Evidence: PMID 12827358, 15383652
   MetaNetX MNXR102017 Closed in the default model.

337. MAR09615
   Na+ [extracellular] + noradrenaline [extracellular] => Na+ [cytosol] + noradrenaline [cytosol]
   Genes: SLC6A2 or SLC6A3 Closed in the default model.

338. MAR06530
   chloride [extracellular] + 2 sulfate [cytosol] => chloride [cytosol] + 2 sulfate [extracellular]
   Genes: SLC26A6

339. MAR07699
   2 Na+ [extracellular] + sulfate [extracellular] => 2 Na+ [cytosol] + sulfate [cytosol]
   Genes: SLC13A1 or SLC13A4
   MetaNetX MNXR104467 Closed in the default model.

340. MAR07770
   sulfate [cytosol] <=> sulfate [lysosome]
   Rhea 34986, 34983; MetaNetX MNXR104469

341. Active Transport (MAR02304), EC 4.1.3.6
   ATP [cytosol] + H2O [cytosol] + sulfate [cytosol] => ADP [cytosol] + H+ [cytosol] + Pi [cytosol] + sulfate [extracellular]
   Evidence: PMID 15297262
   Rhea 10193, 10192; MetaNetX MNXR105437 Closed in the default model.

342. MAR07700
   3 Na+ [extracellular] + sulfate [extracellular] => 3 Na+ [cytosol] + sulfate [cytosol]
   Genes: SLC13A1
   MetaNetX MNXR104468 Closed in the default model.

343. Transport of 5-Hydroxyindoleacetate (MAR09059)
   sulfate [cytosol] + 5-hydroxyindoleacetate [extracellular] <=> 5-hydroxyindoleacetate [cytosol] + sulfate [extracellular]
   Genes: SLC4A1

344. MAR08736
   oxalate [cytosol] + 2 sulfate [extracellular] => oxalate [extracellular] + 2 sulfate [cytosol]
   Genes: SLC26A6
   MetaNetX MNXR104465

345. MAR07902
   2 HCO3- [cytosol] + oxalate [extracellular] => 2 HCO3- [extracellular] + oxalate [cytosol]
   Genes: SLC26A3 or SLC26A1 or SLC26A2
   MetaNetX MNXR102235 Closed in the default model.

346. MAR06531
   2 chloride [extracellular] + oxalate [cytosol] => 2 chloride [cytosol] + oxalate [extracellular]
   Genes: SLC26A6 Closed in the default model.

347. MAR06331
   oxalate [cytosol] + Pi [mitochondria] => oxalate [mitochondria] + Pi [cytosol]
   Genes: SLC25A10
   Evidence: PMID 14598172, 10585886, 4424886, 4441366, 5099217, 8329439
   MetaNetX MNXR106293 Closed in the default model.

348. Transport of Quinolinic Acid (MAR09819)
   sulfate [cytosol] + quinolinate [extracellular] <=> quinolinate [cytosol] + sulfate [extracellular]
   Genes: SLC22A6

349. MAR09590
   2 H+ [extracellular] + sulfate [extracellular] => 2 H+ [cytosol] + sulfate [cytosol]
   Genes: SLC26A1 or SLC26A2 Closed in the default model.

350. Transport of Methylmalonate, Antiport with Sulphate (MAR10364)
   methylmalonate [cytosol] + sulfate [extracellular] => sulfate [cytosol] + methylmalonate [extracellular]
   Evidence: PMID 18213522 Closed in the default model.

351. Transport of Methylmalonate, Antiport with Thio-Sulphate (MAR10365)
   methylmalonate [cytosol] + thiosulfate [extracellular] <=> thiosulfate [cytosol] + methylmalonate [extracellular]
   Evidence: PMID 18213522

352. Transport of Methylmalonate, Antiport with Phsophate (MAR10366)
   methylmalonate [cytosol] + Pi [extracellular] <=> Pi [cytosol] + methylmalonate [extracellular]
   Evidence: PMID 18213522

353. Folate Transport by OATP (MAR09885)
   folate [extracellular] + HCO3- [cytosol] => folate [cytosol] + HCO3- [extracellular]
   Genes: SLCO1A2 or SLCO1B1 Closed in the default model.

354. Transport of Trans-4-Coumarate, Extracellular (MAR11756)
   4-coumarate [cytosol] + hydroxide [extracellular] <=> hydroxide [cytosol] + 4-coumarate [extracellular]
   Genes: SLC22A11
   Evidence: PMID 21538853, 17229912

355. Transport by Rfc into Extracellular Space (MAR11805)
   hydroxide [cytosol] + 5,10-methylene-THF [extracellular] <=> 5,10-methylene-THF [cytosol] + hydroxide [extracellular]
   Genes: SLC19A1
   Evidence: PMID 12852262

356. MAR03950
   5,10-methylene-THF [cytosol] <=> 5,10-methylene-THF [mitochondria]
   MetaNetX MNXR101630

357. Transport by ABCa11 into Extracellular Space (MAR11809)
   5,10-methylene-THF [cytosol] + ATP [cytosol] + H2O [cytosol] => ADP [cytosol] + H+ [cytosol] + Pi [cytosol] + 5,10-methylene-THF [extracellular]
   Genes: ABCB4 or ABCC2 or ABCC1 or ABCC5 or ABCG2 or ABCC11 or ABCC4
   Evidence: PMID 21568705 Closed in the default model.

358. Transport by Pcet into Extracellular Space (MAR11787)
   H+ [extracellular] + 5,10-methylene-THF [extracellular] => 5,10-methylene-THF [cytosol] + H+ [cytosol]
   Genes: SLC46A1
   Evidence: PMID 24653705, 23609145 Closed in the default model.

359. Transport by Folr into Extracellular Space (MAR11800), EC 3.6.3.44
   5,10-methylene-THF [extracellular] => 5,10-methylene-THF [cytosol]
   Genes: FOLR1 or FOLR3 or FOLR2
   Evidence: PMID 21568705 Closed in the default model.

360. MAR07687
   3 hydroxide [extracellular] + thiamin-PPP [cytosol] => 3 hydroxide [cytosol] + thiamin-PPP [extracellular]
   Genes: SLC19A1
   Evidence: PMID 9602167
   MetaNetX MNXR104826

361. Tetrahydrofolate Transport via Anion Antiport (MAR01780)
   H2O [cytosol] + THF [extracellular] => H2O [extracellular] + THF [cytosol]
   Genes: SLC19A1
   Evidence: PMID 11375437, 14770311
   MetaNetX MNXR104811 Closed in the default model.

362. MAR03952
   THF [cytosol] <=> THF [mitochondria]
   MetaNetX MNXR104812

363. MAR08134
   THF [cytosol] => THF [lysosome]
   MetaNetX MNXR104812 Closed in the default model.

364. MAR06524
   chloride [extracellular] + Na+ [extracellular] => chloride [cytosol] + Na+ [cytosol]
   Genes: SLC12A3 Closed in the default model.

365. MAR06525
   chloride [extracellular] + HCO3- [cytosol] => chloride [cytosol] + HCO3- [extracellular]
   Genes: SLC4A1 or CELSR3 or SLC26A4 or SLC26A3 or SLC4A9 or SLC4A3 or SLC4A2 Closed in the default model.

366. MAR06526
   2 chloride [extracellular] + Na+ [extracellular] + NH4+ [extracellular] => 2 chloride [cytosol] + Na+ [cytosol] + NH4+ [cytosol]
   Genes: SLC12A2 or SLC12A1

367. MAR06527
   chloride [extracellular] + NH4+ [extracellular] => chloride [cytosol] + NH4+ [cytosol]
   Genes: SLC12A7 or SLC12A4 or SLC12A6 Closed in the default model.

368. MAR06529
   chloride [extracellular] + 2 formate [cytosol] => chloride [cytosol] + 2 formate [extracellular]
   Genes: SLC26A4

369. MAR06031
   acetate [cytosol] + formate [extracellular] => acetate [extracellular] + formate [cytosol]
   Genes: SLC16A8 or SLC16A6 or SLC16A7 or SLC16A3 or SLC16A1 or SLC16A4 or SLC16A5
   Evidence: PMID 12739169
   MetaNetX MNXR106012 Closed in the default model.

370. MAR04935
   acetate [extracellular] + H+ [extracellular] => acetate [cytosol] + H+ [cytosol]
   Genes: SLC16A8 or SLC16A6 or SLC16A7 or SLC16A3 or SLC16A1 or SLC16A4 or SLC16A5
   Evidence: PMID 12107270, 12739169, 12829793, 17173541, 17245649, 18305372, 18375207, 8476015, 8557697, 9651205, 9786900
   MetaNetX MNXR95429 Closed in the default model.

371. MAR06015
   acetate [cytosol] + pyruvate [extracellular] => acetate [extracellular] + pyruvate [cytosol]
   Genes: SLC16A8 or SLC16A6 or SLC16A7 or SLC16A3 or SLC16A1 or SLC16A4 or SLC16A5
   Evidence: PMID 12739169
   MetaNetX MNXR105996 Closed in the default model.

372. MAR06033
   acetate [extracellular] + L-lactate [cytosol] => acetate [cytosol] + L-lactate [extracellular]
   Genes: SLC16A8 or SLC16A6 or SLC16A7 or SLC16A3 or SLC16A1 or SLC16A4 or SLC16A5
   Evidence: PMID 12739169
   MetaNetX MNXR106014 Closed in the default model.

373. MAR06032
   acetate [cytosol] + propanoate [extracellular] => acetate [extracellular] + propanoate [cytosol]
   Genes: SLC16A8 or SLC16A6 or SLC16A7 or SLC16A3 or SLC16A1 or SLC16A4 or SLC16A5
   Evidence: PMID 12739169
   MetaNetX MNXR106013 Closed in the default model.

374. MAR06036
   (R)-3-hydroxybutanoate [cytosol] + acetate [extracellular] => (R)-3-hydroxybutanoate [extracellular] + acetate [cytosol]
   Genes: SLC16A8 or SLC16A6 or SLC16A7 or SLC16A3 or SLC16A1 or SLC16A4 or SLC16A5
   Evidence: PMID 12739169
   MetaNetX MNXR106017 Closed in the default model.

375. MAR06034
   acetate [cytosol] + butyrate [extracellular] => acetate [extracellular] + butyrate [cytosol]
   Genes: SLC16A8 or SLC16A6 or SLC16A7 or SLC16A3 or SLC16A1 or SLC16A4 or SLC16A5
   Evidence: PMID 12739169
   MetaNetX MNXR106015 Closed in the default model.

376. MAR06043
   butyrate [cytosol] + propanoate [extracellular] => butyrate [extracellular] + propanoate [cytosol]
   Genes: SLC16A8 or SLC16A6 or SLC16A7 or SLC16A3 or SLC16A1 or SLC16A4 or SLC16A5
   Evidence: PMID 12739169
   MetaNetX MNXR106024 Closed in the default model.

377. MAR06048
   butyrate [extracellular] + L-lactate [cytosol] => butyrate [cytosol] + L-lactate [extracellular]
   Genes: SLC16A8 or SLC16A6 or SLC16A7 or SLC16A3 or SLC16A1 or SLC16A4 or SLC16A5
   Evidence: PMID 12739169
   MetaNetX MNXR106029 Closed in the default model.

378. MAR06051
   butyrate [cytosol] + retinoate [extracellular] => butyrate [extracellular] + retinoate [cytosol]
   Genes: SLC16A8 or SLC16A6 or SLC16A7 or SLC16A3 or SLC16A1 or SLC16A4 or SLC16A5
   Evidence: PMID 12739169
   MetaNetX MNXR106032 Closed in the default model.

379. MAR06052
   (R)-3-hydroxybutanoate [cytosol] + butyrate [extracellular] => (R)-3-hydroxybutanoate [extracellular] + butyrate [cytosol]
   Genes: SLC16A8 or SLC16A6 or SLC16A7 or SLC16A3 or SLC16A1 or SLC16A4 or SLC16A5
   Evidence: PMID 12739169
   MetaNetX MNXR106033 Closed in the default model.

380. Butyrate Mitochondrial Transport via Proton Symport, Reversible (MAR00097)
   butyrate [cytosol] + H+ [cytosol] => H+ [mitochondria] + butyrate [mitochondria]
   Genes: SLC16A1
   MetaNetX MNXR96353 Closed in the default model.

381. Butyrate Transport via Proton Symport, Reversible (MAR11396)
   butyrate [extracellular] + H+ [extracellular] <=> butyrate [cytosol] + H+ [cytosol]
   Genes: SLC16A1
   Evidence: PMID 10510291, 11827462, 12739169, 7835905, 8476015, 9508842, 9649795, 9824713
   MetaNetX MNXR96353

382. Butyrate Transport by Smct1 (MAR09874)
   butyrate [extracellular] + Na+ [extracellular] => butyrate [cytosol] + Na+ [cytosol]
   Genes: SLC5A8 Closed in the default model.

383. MAR06020
   pyruvate [cytosol] + retinoate [extracellular] <=> pyruvate [extracellular] + retinoate [cytosol]
   Genes: SLC16A8 or SLC16A6 or SLC16A7 or SLC16A3 or SLC16A1 or SLC16A4 or SLC16A5
   Evidence: PMID 12739169
   MetaNetX MNXR106001

384. MAR04928
   H+ [extracellular] + pyruvate [extracellular] => H+ [cytosol] + pyruvate [cytosol]
   Genes: SLC16A8 or SLC16A6 or SLC16A7 or SLC16A3 or SLC16A1 or SLC16A4 or SLC16A5
   Evidence: PMID 12739169, 18305372
   Rhea 64721, 64720; MetaNetX MNXR103385 Closed in the default model.

385. MAR04926
   H+ [cytosol] + pyruvate [cytosol] => H+ [mitochondria] + pyruvate [mitochondria]
   Genes: MPC1 or MPC2 or MPC1L
   Evidence: PMID 12739169, 18305372
   MetaNetX MNXR103385

386. MAR05426
   acetoacetate [cytosol] + pyruvate [mitochondria] => acetoacetate [mitochondria] + pyruvate [cytosol]
   MetaNetX MNXR105475 Closed in the default model.

387. MAR04930
   H+ [cytosol] + pyruvate [cytosol] <=> H+ [peroxisome] + pyruvate [peroxisome]
   Genes: SLC16A8 or SLC16A6 or SLC16A7 or SLC16A3 or SLC16A1 or SLC16A4 or SLC16A5
   Evidence: PMID 12739169, 18305372
   Rhea 64723, 64720; MetaNetX MNXR103385

388. MAR06017
   propanoate [cytosol] + pyruvate [extracellular] => propanoate [extracellular] + pyruvate [cytosol]
   Genes: SLC16A8 or SLC16A6 or SLC16A7 or SLC16A3 or SLC16A1 or SLC16A4 or SLC16A5
   Evidence: PMID 12739169
   MetaNetX MNXR105998 Closed in the default model.

389. MAR06010
   2-hydroxybutyrate [cytosol] + propanoate [extracellular] => 2-hydroxybutyrate [extracellular] + propanoate [cytosol]
   Genes: SLC16A8 or SLC16A6 or SLC16A7 or SLC16A3 or SLC16A1 or SLC16A4 or SLC16A5
   Evidence: PMID 12739169
   MetaNetX MNXR105991 Closed in the default model.

390. MAR06044
   propanoate [cytosol] + retinoate [extracellular] => propanoate [extracellular] + retinoate [cytosol]
   Genes: SLC16A8 or SLC16A6 or SLC16A7 or SLC16A3 or SLC16A1 or SLC16A4 or SLC16A5
   Evidence: PMID 12739169
   MetaNetX MNXR106025 Closed in the default model.

391. MAR06042
   L-lactate [cytosol] + propanoate [extracellular] => L-lactate [extracellular] + propanoate [cytosol]
   Genes: SLC16A8 or SLC16A6 or SLC16A7 or SLC16A3 or SLC16A1 or SLC16A4 or SLC16A5
   Evidence: PMID 12739169
   MetaNetX MNXR106023 Closed in the default model.

392. MAR05998
   H+ [extracellular] + L-lactate [extracellular] => H+ [cytosol] + L-lactate [cytosol]
   Genes: SLC16A8 or SLC16A6 or SLC16A7 or SLC16A3 or SLC16A1 or SLC16A4 or SLC16A5
   Evidence: PMID 12739169, 18305372 Closed in the default model.

393. MAR06018
   L-lactate [cytosol] + pyruvate [extracellular] => L-lactate [extracellular] + pyruvate [cytosol]
   Genes: SLC16A8 or SLC16A6 or SLC16A7 or SLC16A3 or SLC16A1 or SLC16A4 or SLC16A5
   Evidence: PMID 12739169
   MetaNetX MNXR105999 Closed in the default model.

394. MAR06011
   2-hydroxybutyrate [cytosol] + L-lactate [extracellular] => 2-hydroxybutyrate [extracellular] + L-lactate [cytosol]
   Genes: SLC16A8 or SLC16A6 or SLC16A7 or SLC16A3 or SLC16A1 or SLC16A4 or SLC16A5
   Evidence: PMID 12739169
   MetaNetX MNXR105992 Closed in the default model.

395. MAR06038
   formate [extracellular] + L-lactate [cytosol] => formate [cytosol] + L-lactate [extracellular]
   Genes: SLC16A8 or SLC16A6 or SLC16A7 or SLC16A3 or SLC16A1 or SLC16A4 or SLC16A5
   Evidence: PMID 12739169
   MetaNetX MNXR106019 Closed in the default model.

396. MAR06040
   formate [cytosol] + retinoate [extracellular] => formate [extracellular] + retinoate [cytosol]
   Genes: SLC16A8 or SLC16A6 or SLC16A7 or SLC16A3 or SLC16A1 or SLC16A4 or SLC16A5
   Evidence: PMID 12739169
   MetaNetX MNXR106021 Closed in the default model.

397. MAR08721
   retinoate [cytosol] => retinoate [extracellular]
   MetaNetX MNXR103426 Closed in the default model.

398. MAR06013
   2-hydroxybutyrate [cytosol] + retinoate [extracellular] => 2-hydroxybutyrate [extracellular] + retinoate [cytosol]
   Genes: SLC16A8 or SLC16A6 or SLC16A7 or SLC16A3 or SLC16A1 or SLC16A4 or SLC16A5
   Evidence: PMID 12739169
   MetaNetX MNXR105994 Closed in the default model.

399. MAR08722
   retinoate [cytosol] => retinoate [endoplasmic reticulum]
   MetaNetX MNXR103426

400. MAR06035
   acetate [cytosol] + retinoate [extracellular] => acetate [extracellular] + retinoate [cytosol]
   Genes: SLC16A8 or SLC16A6 or SLC16A7 or SLC16A3 or SLC16A1 or SLC16A4 or SLC16A5
   Evidence: PMID 12739169
   MetaNetX MNXR106016 Closed in the default model.

401. MAR06049
   L-lactate [cytosol] + retinoate [extracellular] => L-lactate [extracellular] + retinoate [cytosol]
   Genes: SLC16A8 or SLC16A6 or SLC16A7 or SLC16A3 or SLC16A1 or SLC16A4 or SLC16A5
   Evidence: PMID 12739169
   MetaNetX MNXR106030 Closed in the default model.

402. MAR06050
   (R)-3-hydroxybutanoate [cytosol] + L-lactate [extracellular] => (R)-3-hydroxybutanoate [extracellular] + L-lactate [cytosol]
   Genes: SLC16A8 or SLC16A6 or SLC16A7 or SLC16A3 or SLC16A1 or SLC16A4 or SLC16A5
   Evidence: PMID 12739169
   MetaNetX MNXR106031 Closed in the default model.

403. MAR09622
   L-lactate [cytosol] + urate [extracellular] => L-lactate [extracellular] + urate [cytosol]
   Genes: SLC22A12 Closed in the default model.

404. MAR08515
   L-lactate [extracellular] + Na+ [extracellular] => L-lactate [cytosol] + Na+ [cytosol]
   Genes: SLC5A8 Closed in the default model.

405. MAR05411
   H+ [cytosol] + L-lactate [cytosol] <=> H+ [mitochondria] + L-lactate [mitochondria]
   Genes: SLC16A1
   Evidence: PMID 12811560, 18305372

406. MAR03007
   H+ [cytosol] + L-lactate [cytosol] <=> H+ [peroxisome] + L-lactate [peroxisome]
   Genes: SLC16A1
   Evidence: PMID 12739169, 18305372
   MetaNetX MNXR101277

407. Lactate Transport (MAR08977)
   L-lactate [peroxisome] => L-lactate [cytosol]
   Evidence: PMID 17173541
   MetaNetX MNXR100999 Closed in the default model.

408. Transport of L-Lactate via Diffusion, Mitochondrial (MAR01485), EC 2.3.1.21
   L-lactate [cytosol] => L-lactate [mitochondria]
   Genes: AQP9
   Evidence: PMID 12096044, 16126913, 9733774
   MetaNetX MNXR100999 Closed in the default model.

409. Transport of 15-Keto-Prostaglandin F2A, Lactate Antiport (MAR09964), EC 3.1.1.4
   L-lactate [extracellular] + 15-Keto-Prostaglandin F2A [cytosol] <=> L-lactate [cytosol] + 15-Keto-Prostaglandin F2A [extracellular]
   Evidence: PMID 11997326

410. Transport of Prostaglandin A2, Lactate Antiport (MAR10022)
   L-lactate [extracellular] + prostaglandin A2 [cytosol] <=> L-lactate [cytosol] + prostaglandin A2 [extracellular]
   Evidence: PMID 11997326

411. Transport of Prostaglandin J2, Lactate Antiport (MAR10134)
   L-lactate [extracellular] + prostaglandin J2 [cytosol] <=> L-lactate [cytosol] + prostaglandin J2 [extracellular]
   Evidence: PMID 11997326

412. Transport of Prostaglandin E3, Lactate Antiport (MAR10138)
   L-lactate [extracellular] + prostaglandin E3 [cytosol] <=> L-lactate [cytosol] + prostaglandin E3 [extracellular]
   Evidence: PMID 11997326

413. Transport of 6-Oxo-Prostaglandin F1Alpha, Lactate Antiport (MAR10152)
   6-oxo-prostaglandin F1alpha [cytosol] + L-lactate [extracellular] <=> L-lactate [cytosol] + 6-oxo-prostaglandin F1alpha [extracellular]
   Evidence: PMID 11997326

414. Transport of 15-Deoxy-Pgd2, Antiport with Lactate (MAR10168)
   15-deoxy-PGD2 [cytosol] + L-lactate [extracellular] <=> L-lactate [cytosol] + 15-deoxy-PGD2 [extracellular]
   Evidence: PMID 11997326

415. MAR06193
   glutathionyl-leukotriene C4 [cytosol] + HCO3- [cytosol] + prostaglandin E3 [extracellular] => glutathionyl-leukotriene C4 [extracellular] + HCO3- [extracellular] + prostaglandin E3 [cytosol]
   Genes: SLCO1B1
   Evidence: PMID 14579113, 11076396
   MetaNetX MNXR106184 Closed in the default model.

416. MAR06269
   prostaglandin E3 [cytosol] => prostaglandin E3 [extracellular]
   Evidence: PMID 12883891, 12856180, 11023036, 1554704, 18021224, 4553030, 793184, 8725559, 8781017, 12739169
   MetaNetX MNXR106248 Closed in the default model.

417. MAR06194
   HCO3- [cytosol] + prostaglandin E3 [extracellular] + S-glutathionyl-2-4-dinitrobenzene [cytosol] => HCO3- [extracellular] + prostaglandin E3 [cytosol] + S-glutathionyl-2-4-dinitrobenzene [extracellular]
   Genes: SLCO1B1
   Evidence: PMID 14579113, 11076396
   MetaNetX MNXR106185 Closed in the default model.

418. Transport of Prostaglandin E3, Intracellular (MAR10139)
   prostaglandin E3 [nucleus] <=> prostaglandin E3 [cytosol]

419. MAR06195
   HCO3- [cytosol] + prostaglandin E3 [extracellular] + S-glutathionyl-ethacrynic acid [cytosol] => HCO3- [extracellular] + prostaglandin E3 [cytosol] + S-glutathionyl-ethacrynic acid [extracellular]
   Genes: SLCO1B1
   Evidence: PMID 14579113, 11076396
   MetaNetX MNXR106186 Closed in the default model.

420. MAR06234
   GSH [cytosol] + HCO3- [cytosol] + prostaglandin E3 [extracellular] => GSH [extracellular] + HCO3- [extracellular] + prostaglandin E3 [cytosol]
   Genes: SLCO2A1
   Evidence: PMID 11076394, 11076396, 14579113
   MetaNetX MNXR106226 Closed in the default model.

421. MAR06166
   glutathionyl-leukotriene C4 [cytosol] + HCO3- [cytosol] + prostaglandin A2 [extracellular] => glutathionyl-leukotriene C4 [extracellular] + HCO3- [extracellular] + prostaglandin A2 [cytosol]
   Genes: SLCO1B1
   Evidence: PMID 14579113, 11076396
   MetaNetX MNXR106157 Closed in the default model.

422. MAR06260
   prostaglandin A2 [cytosol] => prostaglandin A2 [extracellular]
   Evidence: PMID 12883891, 12856180, 11023036, 1554704, 18021224, 4553030, 793184, 8725559, 8781017, 12739169
   MetaNetX MNXR106239 Closed in the default model.

423. MAR06167
   HCO3- [cytosol] + prostaglandin A2 [extracellular] + S-glutathionyl-2-4-dinitrobenzene [cytosol] => HCO3- [extracellular] + prostaglandin A2 [cytosol] + S-glutathionyl-2-4-dinitrobenzene [extracellular]
   Genes: SLCO1B1
   Evidence: PMID 14579113, 11076396
   MetaNetX MNXR106158 Closed in the default model.

424. MAR06168
   HCO3- [cytosol] + prostaglandin A2 [extracellular] + S-glutathionyl-ethacrynic acid [cytosol] => HCO3- [extracellular] + prostaglandin A2 [cytosol] + S-glutathionyl-ethacrynic acid [extracellular]
   Genes: SLCO1B1
   Evidence: PMID 14579113, 11076396
   MetaNetX MNXR106159 Closed in the default model.

425. MAR06225
   GSH [cytosol] + HCO3- [cytosol] + prostaglandin A2 [extracellular] => GSH [extracellular] + HCO3- [extracellular] + prostaglandin A2 [cytosol]
   Genes: SLCO2A1
   Evidence: PMID 11076394, 11076396, 14579113
   MetaNetX MNXR106217 Closed in the default model.

426. MAR05446
   ATP [cytosol] + H2O [cytosol] + urate [cytosol] => ADP [cytosol] + H+ [cytosol] + Pi [cytosol] + urate [extracellular]
   Genes: ABCC4
   Evidence: PMID 16586096
   Rhea 16462, 16461; MetaNetX MNXR105504 Closed in the default model.

427. MAR09198
   urate [extracellular] => urate [cytosol]
   Genes: SLC2A9
   Rhea 60369, 60368 Closed in the default model.

428. MAR06053
   (R)-3-hydroxybutanoate [cytosol] + retinoate [extracellular] => (R)-3-hydroxybutanoate [extracellular] + retinoate [cytosol]
   Genes: SLC16A8 or SLC16A6 or SLC16A7 or SLC16A3 or SLC16A1 or SLC16A4 or SLC16A5
   Evidence: PMID 12739169
   MetaNetX MNXR106034 Closed in the default model.

429. MAR08670
   2 chloride [extracellular] + formate [cytosol] => 2 chloride [cytosol] + formate [extracellular]
   Genes: SLC26A6
   MetaNetX MNXR96763 Closed in the default model.

430. MAR04944
   formate [cytosol] => formate [mitochondria]
   Genes: SLC19A1
   Evidence: PMID 11300510, 16171773, 18288723, 3768436, 911815
   Rhea 29682, 29679; MetaNetX MNXR99620 Closed in the default model.

431. MAR08871
   formate [cytosol] <=> formate [nucleus]
   Rhea 29682, 29679; MetaNetX MNXR99625

432. MAR04942
   formate [cytosol] <=> formate [endoplasmic reticulum]
   Genes: SLC19A1
   Evidence: PMID 11300510, 16171773, 18288723, 3768436, 911815
   Rhea 29682, 29679; MetaNetX MNXR99620

433. Propionate Transport, Diffusion (MAR01641)
   propanoate [cytosol] => propanoate [mitochondria]
   Evidence: PMID 8135845
   MetaNetX MNXR103094 Closed in the default model.

434. Propionate Transport by Smct1 (MAR09900)
   Na+ [extracellular] + propanoate [extracellular] <=> Na+ [cytosol] + propanoate [cytosol]
   Genes: SLC5A8

435. MAR06045
   (R)-3-hydroxybutanoate [cytosol] + propanoate [extracellular] => (R)-3-hydroxybutanoate [extracellular] + propanoate [cytosol]
   Genes: SLC16A8 or SLC16A6 or SLC16A7 or SLC16A3 or SLC16A1 or SLC16A4 or SLC16A5
   Evidence: PMID 12739169
   MetaNetX MNXR106026 Closed in the default model.

436. Propionate Transport, Diffusion (MAR01640)
   propanoate [extracellular] => propanoate [cytosol]
   Evidence: PMID 8135845
   MetaNetX MNXR103094 Closed in the default model.

437. Pyruvate Transport by Smct1 (MAR09902)
   Na+ [extracellular] + pyruvate [extracellular] => Na+ [cytosol] + pyruvate [cytosol]
   Genes: SLC5A8 Closed in the default model.

438. MAR05292
   acetate [cytosol] <=> acetate [mitochondria]
   Genes: SLC16A12 or SLC16A9 or SLC16A13
   Evidence: PMID 11004451, 911815
   Rhea 27817, 27814; MetaNetX MNXR95429

439. MAR08496
   acetate [cytosol] <=> acetate [Golgi apparatus]
   Genes: SLC16A12 or SLC16A9 or SLC16A13
   Rhea 27817, 27814; MetaNetX MNXR95431

440. Acetate Mitochondrial Transport via Proton Symport (MAR00061), EC 2.1.1.4
   acetate [cytosol] + H+ [cytosol] => acetate [mitochondria] + H+ [mitochondria]
   Evidence: PMID 10198029, 15755952
   MetaNetX MNXR95429 Closed in the default model.

441. MAR06532
   2 chloride [extracellular] + HCO3- [cytosol] => 2 chloride [cytosol] + HCO3- [extracellular]
   Genes: SLC4A8 or SLC4A10 or SLC26A6 Closed in the default model.

442. MAR06534
   chloride [extracellular] + 2 HCO3- [cytosol] => chloride [cytosol] + 2 HCO3- [extracellular]
   Genes: SLC26A8 or SLC26A7 or SLC26A2 or SLC26A9 Closed in the default model.

443. MAR08671
   chloride [extracellular] + 2 iodide [cytosol] => chloride [cytosol] + 2 iodide [extracellular]
   Genes: SLC26A4
   MetaNetX MNXR96768 Closed in the default model.

444. MAR06989
   iodide [extracellular] + Na+ [extracellular] => iodide [cytosol] + Na+ [cytosol]
   Genes: SLC5A5

445. MAR07739
   iodide [cytosol] => iodide [extracellular]
   Genes: SLC5A8
   MetaNetX MNXR100897 Closed in the default model.

446. MAR08924
   iodide [extracellular] + 2 Na+ [extracellular] => iodide [cytosol] + 2 Na+ [cytosol]
   Genes: SLC5A5
   MetaNetX MNXR101906 Closed in the default model.

447. MAR06990
   iodide [cytosol] => iodide [endoplasmic reticulum] Closed in the default model.

448. MAR09591
   alanine [extracellular] + chloride [extracellular] + 2 Na+ [extracellular] => alanine [cytosol] + chloride [cytosol] + 2 Na+ [cytosol]
   Genes: SLC6A9 or SLC6A14 Closed in the default model.

449. MAR05458
   alanine [cytosol] + glycine [extracellular] <=> alanine [extracellular] + glycine [cytosol]
   Genes: SLC7A5 or SLC7A10 or SLC3A2
   Evidence: PMID 14770309, 14770310
   MetaNetX MNXR95691

450. MAR05077
   alanine [extracellular] => alanine [cytosol]
   Genes: (SLC7A8 and SLC3A2) or SLC7A2 or SLC7A5 or SLC36A1 or SLC7A10 or SLC7A1 or SLC43A1 or SLC7A7 or SLC7A3 or SLC43A2
   Evidence: PMID 12930836, 16288981, 911815, 10049700, 10574970, 11389679, 11557028, 11564694, 12824232, 14574404
   MetaNetX MNXR95704 Closed in the default model.

451. MAR05473
   alanine [cytosol] + glutamine [extracellular] <=> alanine [extracellular] + glutamine [cytosol]
   Genes: SLC7A5 or SLC7A10 or SLC3A2
   Evidence: PMID 14770309, 14770310
   MetaNetX MNXR95689

452. MAR05305
   alanine [extracellular] + Na+ [extracellular] => alanine [cytosol] + Na+ [cytosol]
   Genes: SLC7A2 or SLC6A15 or SLC1A5 or SLC38A1 or SLC1A4 or SLC38A2 or SLC38A4 or SLC7A1 or SLC7A3 or SLC6A19 or SLC6A14
   Evidence: PMID 12845534, 10823827, 11452978, 15632147
   MetaNetX MNXR95692 Closed in the default model.

453. MAR05474
   alanine [cytosol] + serine [extracellular] <=> alanine [extracellular] + serine [cytosol]
   Genes: SLC7A5
   Evidence: PMID 14770309, 14770310
   MetaNetX MNXR105516